Aquificota (hariszaf/metabolic_toy_model): Reactions with no subsystem
Organism: an organism or community that the file does not name
146 reactions and 157 genes.

- CoA + Myristoyl-ACP <=> Myristoyl-CoA + ACP in the cytosol. [Acyl-carrier-protein] acetyltransferase, encoded by AAC06999.
- CoA + H+ + Octodecanoyl-ACP <=> strcoa + ACP in the cytosol. stearyl-ACP:[acyl-carrier-protein] transferase (EC 2.3.1.3), encoded by AAC06999.
- ATP + ACP + hexadecenoate => PPi + AMP + 2 H+ + Hexadecenoyl-ACP in the cytosol. acyl-[acyl-carrier-protein] synthetase  (n-C16:1) (EC 6.2.1.20), encoded by AAC07567 or AAC07072.
- ATP + ddca + ACP => PPi + AMP + H+ + Dodecanoyl-ACP in the cytosol. laurate-[acyl-carrier-protein] ligase (EC 6.2.1.20), encoded by AAC07567 or AAC07072.
- Glycerol-3-phosphate + Dodecanoyl-ACP => ACP + 1-dodecanoyl-sn-glycerol 3-phosphate in the cytosol. glycerol-3-phosphate acyltransferase (C12:0) (EC 2.3.1.15), encoded by AAC07567 or AAC07072.
- ATP + ACP + tetradecenoate => PPi + AMP + 2 H+ + Tetradecenoyl-ACP in the cytosol. acyl-[acyl-carrier-protein] synthetase  (n-C14:1) (EC 6.2.1.20), encoded by AAC07567 or AAC07072.
- 2 H+ + Glycerol-3-phosphate + Tetradecenoyl-ACP => ACP + 1-tetradec-7-enoyl-sn-glycerol 3-phosphate in the cytosol. glycerol-3-phosphate acyltransferase (C14:1) (EC 2.3.1.15), encoded by AAC07567 or AAC07072.
- 0.00280458 CoA + 0.00280458 ACP + 0.00280458 NAD + 0.00280458 NADP + 0.00280458 K+ + 0.00280458 Mg + 0.00280458 fe3 + 0.00280458 Ca2+ + 0.00280458 Cl- + 0.00280458 Co2+ + 0.00280458 Cu2+ + 0.00280458 FAD + 0.00280458 Fe2+ + 0.00280458 Mn2+ + 0.00280458 Sulfate + 0.00280458 Zn2+ + 0.00280458 Pyridoxal phosphate + 0.00280458 Riboflavin + 0.00280458 S-Adenosyl-L-methionine + 0.00280458 10-Formyltetrahydrofolate + 0.00280458 Tetrahydrofolate + 0.00280458 5-Methyltetrahydrofolate + 0.00280458 GSH + 0.00280458 Heme + 0.00280458 Siroheme + 0.00280458 Spermidine + 0.00280458 Putrescine + 0.00280458 TPP + 0.00280458 Ubiquinone-8 + 0.00280458 2-Demethylmenaquinone 8 + 0.00280458 Menaquinone 8 + 0.00280458 Calomide + 0.00280458 BIOT + 0.00280458 UDP-N-acetylglucosamine + 0.00280458 FMN + 0.0311018 Stearoylcardiolipin (B. subtilis) + 0.0311018 Phosphatidylglycerol dioctadecanoyl + 0.0311018 phosphatidylethanolamine dioctadecanoyl + 0.0250024 core oligosaccharide lipid A + 0.0250024 Bactoprenyl diphosphate + 0.0250024 Peptidoglycan polymer (n subunits) + 0.218776 L-Glutamate + 35.5467 H2O + 0.509142 Glycine + 0.427324 L-Alanine + 0.285031 L-Lysine + 0.200544 L-Aspartate + 0.246345 L-Arginine + 0.218776 L-Glutamine + 0.1792 L-Serine + 0.127619 L-Methionine + 0.0471346 L-Tryptophan + 0.154299 L-Phenylalanine + 0.120504 L-Tyrosine + 0.0760378 L-Cysteine + 0.374853 L-Leucine + 0.0791505 L-Histidine + 0.184092 L-Proline + 0.200544 L-Asparagine + 0.351731 L-Valine + 0.210772 L-Threonine + 0.241453 L-Isoleucine + 0.0160158 dATP + 0.0160158 dGTP + 0.0160158 dCTP + 0.0160158 TTP + 40.1101 ATP + 0.135368 GTP + 0.0840795 CTP + 0.0908058 UTP + Protein biosynthesis + DNA replication + RNA transcription => 0.00280458 apo-ACP + 39.9972 Phosphate + 0.00280458 Dimethylbenzimidazole + 0.00280458 Cobinamide + 0.0250024 Peptidoglycan polymer (n-1 subunits) + 0.48446 PPi + 40 ADP + 40 H+ + Biomass in the cytosol. GramNegativeBiomass, no gene assigned.
- => DNA replication in the cytosol. DNA replication, encoded by AAC07430 or (AAC06848 and AAC06612 and AAC06439 and AAC07087 and AAC07098 and AAC07610 and AAC07153 and AAC07064 and AAC07688 and AAC06839 and AAC07454 and AAC07663) or AAC07843.
- H2O + gly-asp-L <=> Glycine + L-Aspartate in the cytosol. aminopeptidase (EC 3.4.13.18), encoded by AAC06448 or AAC07829.
- H2O + Gly-Phe <=> Glycine + L-Phenylalanine in the cytosol. Gly-Phe aminopeptidase (EC 3.4.11.2), encoded by AAC06448 or AAC07829.
- H2O + L-alanylglycine <=> Glycine + L-Alanine in the cytosol. aminopeptidase (EC 3.4.13.18), encoded by AAC06448 or AAC07829.
- H2O + Gly-Tyr <=> Glycine + L-Tyrosine in the cytosol. Gly-Try aminopeptidase (EC 3.4.11.2), encoded by AAC06448 or AAC07829.
- H2O + Gly-Gln <=> Glycine + L-Glutamine in the cytosol. aminopeptidase (EC 3.4.13.18), encoded by AAC06448 or AAC07829.
- H2O + Gly-Cys <=> Glycine + L-Cysteine in the cytosol. Gly-Cys aminopeptidase (EC 3.4.11.2), encoded by AAC06448 or AAC07829.
- H2O + gly-glu-L <=> L-Glutamate + Glycine in the cytosol. methionyl aminopeptidase, encoded by AAC06448 or AAC07829.
- ATP + L-Glutamate + 10-Formyltetrahydrofolate => ADP + Phosphate + H+ + 10-Formyl-THF-L-glutamate in the cytosol. 10-Formyltetrahydrofolate:L-glutamate ligase (ADP-forming) (EC 6.3.2.12, 6.3.2.17), encoded by AAC07789 and AAC07789.
- H2O + ala-L-glu-L <=> L-Glutamate + L-Alanine in the cytosol. methionyl aminopeptidase, encoded by AAC06448 or AAC07829.
- H2O + ala-L-Thr-L <=> L-Alanine + L-Threonine in the cytosol. methionyl aminopeptidase, encoded by AAC06448 or AAC07829.
- H2O + Ala-Gln <=> L-Alanine + L-Glutamine in the cytosol. aminopeptidase (EC 3.4.13.18), encoded by AAC06448 or AAC07829.
- H2O + ala-L-asp-L <=> L-Alanine + L-Aspartate in the cytosol. aminopeptidase (EC 3.4.13.18), encoded by AAC06448 or AAC07829.
- H2O + Ala-His <=> L-Alanine + L-Histidine in the cytosol. aminopeptidase (EC 3.4.13.18), encoded by AAC06448 or AAC07829.
- H2O + H+ + met-L-ala-L <=> L-Alanine + L-Methionine in the cytosol. methionyl aminopeptidase, encoded by AAC06448 or AAC07829.
- H2O + Gly-Met <=> Glycine + L-Methionine in the cytosol. aminopeptidase (EC 3.4.13.18), encoded by AAC06448 or AAC07829.
- H2O + Gly-Leu <=> Glycine + L-Leucine in the cytosol. Gly-Leu aminopeptidase (EC 3.4.11.2), encoded by AAC06448 or AAC07829.
- H2O + gly-asn-L <=> Glycine + L-Asparagine in the cytosol. methionyl aminopeptidase, encoded by AAC06448 or AAC07829.
- H+ + Myristoyl-ACP + 1-tetradecanoyl-sn-glycerol 3-phosphate => ACP + 1,2-ditetradecanoyl-sn-glycerol 3-phosphate in the cytosol. 1-tetradecanoyl-sn-glycerol 3-phosphate O-acyltransferase (n-C14:0) (EC 2.3.1.51), encoded by AAC07802.
- CTP + 1,2-ditetradecanoyl-sn-glycerol 3-phosphate => PPi + H+ + CDP-1,2-ditetradecanoylglycerol in the cytosol. CDP-diacylglycerol synthetase (n-C14:0) (EC 2.7.7.41), encoded by AAC07246.
- Glycerol-3-phosphate + CDP-1,2-ditetradecanoylglycerol <=> CMP + Phosphatidylglycerophosphate ditetradecanoyl in the cytosol. Phosphatidylglycerol synthase (n-C14:0) (EC 2.7.8.5), encoded by AAC07048.
- H2O + Phosphatidylglycerophosphate ditetradecanoyl => Phosphate + H+ + Phosphatidylglycerol ditetradecanoyl in the cytosol. phosphatidylglycerol phosphate phosphatase (n-C14:0) (EC 3.1.3.27), encoded by AAC06620.
- CTP + 1,2-diisohexadecanoyl-sn-glycerol 3-phosphate => PPi + H+ + CDP-1,2-diisohexadecanoylglycerol in the cytosol. isohexadecanoyl-phosphatidate cytidylyltransferase (EC 2.7.7.41), encoded by AAC07246.
- Glycerol-3-phosphate + CDP-1,2-diisohexadecanoylglycerol <=> CMP + Diisohexadecanoylphosphatidylglycerophosphate in the cytosol. isohexadecanoyl-CDPdiacylglycerol:sn-glycerol-3-phosphate 3-phosphatidyltransferase (EC 2.7.8.5), encoded by AAC07048.
- H2O + Diisohexadecanoylphosphatidylglycerophosphate => Phosphate + H+ + Diisohexadecanoylphosphatidylglycerol in the cytosol. isohexadecanoyl-Phosphatidylglycerophosphate phosphohydrolase (EC 3.1.3.27), encoded by AAC06620.
- S-Adenosyl-L-methionine + Tetrahydropteroyltri-L-glutamate => S-Adenosyl-homocysteine + H+ + 5-Methyltetrahydropteroyltri-L-glutamate in the cytosol. Methyltransferase (EC 2.1.1.-), encoded by AAC07565.
- CTP + 1,2-ditetradec-7-enoyl-sn-glycerol 3-phosphate => PPi + H+ + CDP-1,2-ditetradec-7-enoylglycerol in the cytosol. CDP-diacylglycerol synthetase (n-C14:1) (EC 2.7.7.41), encoded by AAC07246.
- Glycerol-3-phosphate + CDP-1,2-ditetradec-7-enoylglycerol <=> CMP + Phosphatidylglycerophosphate ditetradec-7-enoyl in the cytosol. Phosphatidylglycerol synthase (n-C14:1) (EC 2.7.8.5), encoded by AAC07048.
- H2O + Phosphatidylglycerophosphate ditetradec-7-enoyl => Phosphate + H+ + Phosphatidylglycerol ditetradec-7-enoyl in the cytosol. phosphatidylglycerol phosphate phosphatase (n-C14:1) (EC 3.1.3.27), encoded by AAC06620.
- NADH + H+ + 6-methyl-trans-oct-2-enoyl-ACP => NAD + 6-methyl-octanoyl-ACP in the cytosol. 6-methyl-trans-oct-2-enoyl-ACP:NAD+ oxidoreductase (A-specific) (EC 1.3.1.0), encoded by AAC07465.
- 5-methyl-3-hydroxy-hexanoyl-ACP <=> H2O + 5-methyl-trans-hex-2-enoyl-ACP in the cytosol. 5-methyl-3-hydroxy-hexanoyl-ACP hydro-lyase (EC 4.2.1.0), encoded by AAC06425.
- NADH + H+ + 5-methyl-trans-hex-2-enoyl-ACP => NAD + 5-methyl-hexanoyl-ACP in the cytosol. 5-methyl-trans-hex-2-enoyl-ACP:NAD+ oxidoreductase (A-specific) (EC 1.3.1.0), encoded by AAC07465.
- NADH + H+ + Menaquinone 8 => NAD + Menaquinol 8 in the cytosol. NADH dehydrogenase (menaquinone-8 & 0 protons) (EC 1.6.5.3), encoded by AAC06988.
- 7-methyl-3-hydroxy-octanoyl-ACP <=> H2O + 7-methyl-trans-oct-2-enoyl-ACP in the cytosol. 7-methyl-3-hydroxy-octanoyl-ACP hydro-lyase (EC 4.2.1.0), encoded by AAC06425.
- NADH + H+ + 7-methyl-trans-oct-2-enoyl-ACP => NAD + 7-methyl-octanoyl-ACP in the cytosol. 7-methyl-trans-oct-2-enoyl-ACP:NAD+ oxidoreductase (A-specific) (EC 1.3.1.0), encoded by AAC07465.
- NADH + H+ + 12-methyl-trans-tetra-dec-2-enoyl-ACP => NAD + 12-methyl-tetra-decanoyl-ACP in the cytosol. 12-methyl-trans-tetra-dec-2-enoyl-ACP:NAD+ oxidoreductase (A-specific) (EC 1.3.1.0), encoded by AAC07465.
- NADH + H+ + 2-Demethylmenaquinone 8 => NAD + 2-Demethylmenaquinol 8 in the cytosol. quinone reductase (EC 1.6.5.2, 1.6.5.3), encoded by AAC06988.
- H2O + ATP + Selenomethionine => Phosphate + PPi + H+ + Se-Adenosylselenomethionine in the cytosol. ATP:L-selenomethione S-adenosyltransferase (EC 2.5.1.6), encoded by AAC07183.
- NAD + TTP => NADP + H+ + dTDP in the cytosol. NAD kinase (dTTP) (EC 2.7.1.23), encoded by AAC07026.
- H2O + gly-pro-L => Glycine + L-Proline in the cytosol. methionyl aminopeptidase, encoded by AAC06448 or AAC07829.
- CTP + 1,2-diisotetradecanoyl-sn-glycerol 3-phosphate => PPi + H+ + CDP-1,2-diisotetradecanoylglycerol in the cytosol. isotetradecanoyl-phosphatidate cytidylyltransferase (EC 2.7.7.41), encoded by AAC07246.
- Glycerol-3-phosphate + CDP-1,2-diisotetradecanoylglycerol <=> CMP + Diisotetradecanoylphosphatidylglycerophosphate in the cytosol. isotetradecanoyl-CDPdiacylglycerol:sn-glycerol-3-phosphate 3-phosphatidyltransferase (EC 2.7.8.5), encoded by AAC07048.
- H2O + Diisotetradecanoylphosphatidylglycerophosphate => Phosphate + H+ + Diisotetradecanoylphosphatidylglycerol in the cytosol. isotetradecanoyl-Phosphatidylglycerophosphate phosphohydrolase (EC 3.1.3.27), encoded by AAC06620.
- CO2 + Acetyl-CoA + H+ + Reducedferredoxin <=> CoA + Pyruvate + Oxidizedferredoxin in the cytosol. pyruvate ferredoxin oxidoreductase (EC 1.2.7.1), encoded by AAC07215 or AAC07200 or AAC07211 or AAC07184 or AAC07198 or AAC07212 or AAC07199 or AAC07213.
- NADH + H+ + 8-methyl-trans-dec-2-enoyl-ACP => NAD + 8-methyl-decanoyl-ACP in the cytosol. 8-methyl-trans-dec-2-enoyl-ACP:NAD+ oxidoreductase (A-specific) (EC 1.3.1.0), encoded by AAC07465.
- NADH + H+ + 14-methyl-trans-pentadec-2-enoyl-ACP => NAD + 14-methyl-pentadecanoyl-ACP in the cytosol. 14-methyl-trans-pentadec-2-enoyl-ACP:NAD+ oxidoreductase (A-specific) (EC 1.3.1.0), encoded by AAC07465.
- NADH + H+ + 13-methyl-trans-tetra-dec-2-enoyl-ACP => NAD + 13-methyl-tetra-decanoyl-ACP in the cytosol. 13-methyl-trans-tetra-dec-2-enoyl-ACP:NAD+ oxidoreductase (A-specific) (EC 1.3.1.0), encoded by AAC07465.
- ATP + NH3 + Undecaprenyl-diphospho-N-acetylmuramoyl-(N-acetylglucosamine)-L-alanyl-D-glutamyl-L-lysyl-D-alanyl-D-alanine => ADP + Phosphate + H+ + Undecaprenyl-diphospho-N-acetylmuramoyl-(N-acetylglucosamine)-L-alanyl-D-glutaminyl-L-lysyl-D-alanyl-D-alanine in the cytosol. Undecaprenyl-diphospho-N-acetylmuramoyl-(N-acetylglucosamine)- (EC 6.3.1.2), encoded by AAC06472.
- Inositol 1-phosphate <=> D-glucose-6-phosphate in the cytosol. myo-Inositol-1-phosphate synthase, encoded by AAC07613.
- D-glucose-6-phosphate <=> D-fructose-6-phosphate in the cytosol. D-glucose-6-phosphate aldose-ketose-isomerase (EC 5.3.1.9), encoded by AAC06906.
- D-mannose-6-phosphate <=> D-fructose-6-phosphate in the cytosol. D-mannose-6-phosphate aldose-ketose-isomerase (EC 5.3.1.8), encoded by AAC06811.
- NADH + H+ + 10-methyl-trans-undec-2-enoyl-ACP => NAD + 10-methyl-undecanoyl-ACP in the cytosol. 10-methyl-trans-undec-2-enoyl-ACP:NAD+ oxidoreductase (A-specific) (EC 1.3.1.0), encoded by AAC07465.
- NADH + H+ + 6-methyl-trans-hept-2-enoyl-ACP => NAD + 6-methyl-heptanoyl-ACP in the cytosol. 6-methyl-trans-hept-2-enoyl-ACP:NAD+ oxidoreductase (A-specific) (EC 1.3.1.0), encoded by AAC07465.
- 11-methyl-3-hydroxy-dodecanoyl-ACP <=> H2O + 11-methyl-trans-dodec-2-enoyl-ACP in the cytosol. 11-methyl-3-hydroxy-dodecanoyl-ACP hydro-lyase (EC 4.2.1.0), encoded by AAC06425.
- NADH + H+ + 11-methyl-trans-dodec-2-enoyl-ACP => NAD + 11-methyl-dodecanoyl-ACP in the cytosol. 11-methyl-trans-dodec-2-enoyl-ACP:NAD+ oxidoreductase (A-specific) (EC 1.3.1.0), encoded by AAC07465.
- H+ + dATP + GMP <=> GDP + dADP in the cytosol. guanylate kinase (GMP:dATP), encoded by AAC06535.
- => RNA transcription in the cytosol. RNA transcription, encoded by (AAC07724 or AAC07723) and AAC07049 and AAC07417 and AAC06440 and (AAC07724 or AAC07723) and AAC06581 and AAC07760.
- (R)-3-hydroxy-cis-dodec-5-enoyl-[acyl-carrier protein] <=> H2O + trans-3-cis-5-dodecenoyl-[acyl-carrier protein] in the cytosol. 3-hydroxyacyl-[acyl-carrier-protein] dehydratase (n-C12:1) (EC 4.2.1.61), encoded by AAC06425.
- CTP + 1,2-dioctadecanoyl-sn-glycerol 3-phosphate => PPi + H+ + CDP-1,2-dioctadecanoylglycerol in the cytosol. CDP-diacylglycerol synthetase (n-C18:0) (EC 2.7.7.41), encoded by AAC07246.
- Glycerol-3-phosphate + CDP-1,2-dioctadecanoylglycerol <=> CMP + Phosphatidylglycerophosphate dioctadecanoyl in the cytosol. Phosphatidylglycerol synthase (n-C18:0) (EC 2.7.8.5), encoded by AAC07048.
- H2O + Phosphatidylglycerophosphate dioctadecanoyl => Phosphate + H+ + Phosphatidylglycerol dioctadecanoyl in the cytosol. phosphatidylglycerol phosphate phosphatase (n-C18:0) (EC 3.1.3.27), encoded by AAC06620.
- O2 + 4 H+ + 4 Cytochrome c2+ => 2 H2O + 4 Cytochrome c3+ in the cytosol. Ferrocytochrome-c:oxygen oxidoreductase (EC 1.7.2.1, 1.9.3.1), encoded by AAC07899 or AAC07902 or AAC07910.
- H2O2 + 2 H+ + 2 Cytochrome c2+ <=> 2 H2O + 2 Cytochrome c3+ in the cytosol. Ferrocytochrome-c:hydrogen-peroxide oxidoreductase (EC 1.11.1.5), encoded by AAC06485.
- CTP + 1,2-didodecanoyl-sn-glycerol 3-phosphate => PPi + H+ + CDP-1,2-didodecanoylglycerol in the cytosol. CDP-diacylglycerol synthetase (n-C12:0) (EC 2.7.7.41), encoded by AAC07246.
- Glycerol-3-phosphate + CDP-1,2-didodecanoylglycerol <=> CMP + Phosphatidylglycerophosphate didodecanoyl in the cytosol. Phosphatidylglycerol synthase (n-C12:0) (EC 2.7.8.5), encoded by AAC07048.
- H2O + Phosphatidylglycerophosphate didodecanoyl => Phosphate + H+ + Phosphatidylglycerol didodecanoyl in the cytosol. phosphatidylglycerol phosphate phosphatase (n-C14:0) (EC 3.1.3.27), encoded by AAC06620.
- 14-methyl-3-hydroxy-hexa-decanoyl-ACP <=> H2O + 14-methyl-trans-hexa-dec-2-enoyl-ACP in the cytosol. 14-methyl-3-hydroxy-hexa-decanoyl-ACP hydro-lyase (EC 4.2.1.0), encoded by AAC06425.
- NADH + H+ + 14-methyl-trans-hexa-dec-2-enoyl-ACP => NAD + 14-methyl-hexa-decanoyl-ACP in the cytosol. 14-methyl-trans-hexa-dec-2-enoyl-ACP:NAD+ oxidoreductase (A-specific) (EC 1.3.1.0), encoded by AAC07465.
- H2O + Ala-Leu => L-Alanine + L-Leucine in the cytosol. aminopeptidase (EC 3.4.13.18), encoded by AAC06448 or AAC07829.
- 15-methyl-3-hydroxy-hexa-decanoyl-ACP <=> H2O + 15-methyl-trans-hexa-dec-2-enoyl-ACP in the cytosol. 15-methyl-3-hydroxy-hexa-decanoyl-ACP hydro-lyase (EC 4.2.1.0), encoded by AAC06425.
- NADH + H+ + 15-methyl-trans-hexa-dec-2-enoyl-ACP => NAD + 15-methyl-hexa-decanoyl-ACP in the cytosol. 15-methyl-trans-hexa-dec-2-enoyl-ACP:NAD+ oxidoreductase (A-specific) (EC 1.3.1.0), encoded by AAC07465.
- => Protein biosynthesis in the cytosol. Protein biosynthesis, encoded by AAC07685 or AAC06644 or AAC07728 or (AAC06477 and AAC07218 and AAC07256 and AAC07870 and AAC06446 and AAC07125 and AAC07726 and AAC06392 and AAC07615 and AAC07535 and AAC07533 and AAC07767 and AAC06990 and AAC07537 and AAC07052 and AAC07549 and AAC06445 and AAC07692 and AAC07548 and AAC06395 and AAC07156 and AAC06950 and AAC06401 and AAC06399 and AAC06569 and AAC07691 and AAC06393 and AAC07375 and AAC07595 and AAC07033 and AAC07531 and AAC06727 and AAC06537 and AAC07793 and AAC07073 and AAC06397 and AAC07874 and AAC07529 and AAC06614 and AAC07532 and AAC07737 and AAC06394 and (AAC07608 or AAC06643) and AAC07713 and AAC07289 and AAC06398 and AAC07851 and AAC07609 and AAC06400 and AAC06492 and AAC07725 and AAC07530 and AAC07050 and AAC07538 and AAC06443 and AAC06456 and (AAC06909 or AAC07654) and AAC07582 and AAC06563 and AAC07536 and AAC06441 and AAC06442 and AAC07230 and AAC06455 and (AAC06910 or AAC07655) and AAC07051 and AAC06444 and AAC06396 and AAC06595 and AAC07544 and AAC07534) or AAC07727.
- NADP + GDP-L-rhamnose <=> NADPH + H+ + GDP-4-oxo-L-rhamnose in the cytosol. dTDP-6-deoxy-L-mannose:NADP+ 4-oxidoreductase (EC 1.1.1.133), encoded by AAC06769.
- CTP + 1,2-dihexadec-9-enoyl-sn-glycerol 3-phosphate => PPi + H+ + CDP-1,2-dihexadec-9-enoylglycerol in the cytosol. CDP-diacylglycerol synthetase (n-C16:1) (EC 2.7.7.41), encoded by AAC07246.
- Glycerol-3-phosphate + CDP-1,2-dihexadec-9-enoylglycerol <=> CMP + Phosphatidylglycerophosphate dihexadec-9-enoyl in the cytosol. Phosphatidylglycerol synthase (n-C16:1) (EC 2.7.8.5), encoded by AAC07048.
- H2O + Phosphatidylglycerophosphate dihexadec-9-enoyl => Phosphate + H+ + Phosphatidylglycerol dihexadec-9-enoyl in the cytosol. phosphatidylglycerol phosphate phosphatase (n-C16:1) (EC 3.1.3.27), encoded by AAC06620.
- CTP + 1,2-dianteisopentadecanoyl-sn-glycerol 3-phosphate => PPi + H+ + CDP-1,2-dianteisopentadecanoylglycerol in the cytosol. anteisopentadecanoyl-phosphatidate cytidylyltransferase (EC 2.7.7.41), encoded by AAC07246.
- Glycerol-3-phosphate + CDP-1,2-dianteisopentadecanoylglycerol <=> CMP + Dianteisopentadecanoylphosphatidylglycerophosphate in the cytosol. anteisopentadecanoyl-CDPdiacylglycerol:sn-glycerol-3-phosphate 3-phosphatidyltransferase (EC 2.7.8.5), encoded by AAC07048.
- H2O + Dianteisopentadecanoylphosphatidylglycerophosphate => Phosphate + H+ + Dianteisopentadecanoylphosphatidylglycerol in the cytosol. anteisopentadecanoyl-Phosphatidylglycerophosphate phosphohydrolase (EC 3.1.3.27), encoded by AAC06620.
- H2O + N-Acetyl-D-glucosamine(anhydrous)N-Acetylmuramyl-tripeptide <=> L-alanine-D-glutamate-meso-2,6-diaminoheptanedioate + N-Acetyl-D-glucosamine(anhydrous)N-Acetylmuramic acid in the cytosol. N-Acetyl-D-glucosamine(anhydrous)N-Acetylmuramyl-tripeptide amidase, encoded by AAC07545.
- H2O + 1,6-anhydrous-N-Acetylmuramyl-tripeptide <=> L-alanine-D-glutamate-meso-2,6-diaminoheptanedioate + 1,6-anhydrous-N-Acetylmuramate in the cytosol. anhydrous-N-Acetylmuramyl-tripeptide amidase, encoded by AAC07545.
- H2O + 1,6-anhydrous-N-Acetylmuramyl-tetrapeptide <=> L-alanine-D-glutamate-meso-2,6-diaminoheptanedioate-D-alanine + 1,6-anhydrous-N-Acetylmuramate in the cytosol. anhydrous-N-Acetylmuramyl-tetrapeptide amidase, encoded by AAC07545.
- H2O + N-Acetyl-D-glucosamine(anhydrous)N-Acetylmuramyl-tetrapeptide <=> L-alanine-D-glutamate-meso-2,6-diaminoheptanedioate-D-alanine + N-Acetyl-D-glucosamine(anhydrous)N-Acetylmuramic acid in the cytosol. N-Acetyl-D-glucosamine(anhydrous)N-Acetylmuramyl-tetrapeptide amidase, encoded by AAC07545.
- H2O + Adenosine 3-5-bisphosphate => Phosphate + AMP in the cytosol. Adenosine 3',5'-bisphosphate 3'-phosphohydrolase (EC 3.1.3.7), encoded by AAC06626.
- NADH + H2O2 + H+ => 2 H2O + NAD in the cytosol. NADH:hydrogen-peroxide oxidoreductase (EC 1.11.1.1), encoded by AAC06735.
- H2O + 1,3-Bisphospho-D-glycerate => Phosphate + H+ + 3-Phosphoglycerate in the cytosol. 3-Phospho-D-glyceroyl phosphate phosphohydrolase (EC 3.6.1.7), encoded by AAC06863.
- H+ + Octadecenoyl-ACP + 1-octadec-11-enoyl-sn-glycerol 3-phosphate => ACP + 1,2-dioctadec-11-enoyl-sn-glycerol 3-phosphate in the cytosol. 1-octadec-7-enoyl-sn-glycerol 3-phosphate O-acyltransferase (n-C18:1) (EC 2.3.1.51), encoded by AAC07802.
- CTP + 1,2-dioctadec-11-enoyl-sn-glycerol 3-phosphate => PPi + H+ + CDP-1,2-dioctadec-11-enoylglycerol in the cytosol. CDP-diacylglycerol synthetase (n-C18:1) (EC 2.7.7.41), encoded by AAC07246.
- Glycerol-3-phosphate + CDP-1,2-dioctadec-11-enoylglycerol <=> CMP + Phosphatidylglycerophosphate dioctadec-11-enoyl in the cytosol. Phosphatidylglycerol synthase (n-C18:1) (EC 2.7.8.5), encoded by AAC07048.
- H2O + Phosphatidylglycerophosphate dioctadec-11-enoyl => Phosphate + H+ + Phosphatidylglycerol dioctadec-11-enoyl in the cytosol. phosphatidylglycerol phosphate phosphatase (n-C18:1) (EC 3.1.3.27), encoded by AAC06620.
- CTP + 1,2-dianteisoheptadecanoyl-sn-glycerol 3-phosphate => PPi + H+ + CDP-1,2-dianteisoheptadecanoylglycerol in the cytosol. anteisoheptadecanoyl-phosphatidate cytidylyltransferase (EC 2.7.7.41), encoded by AAC07246.
- Glycerol-3-phosphate + CDP-1,2-dianteisoheptadecanoylglycerol <=> CMP + Dianteisoheptadecanoylphosphatidylglycerophosphate in the cytosol. anteisoheptadecanoyl-CDPdiacylglycerol:sn-glycerol-3-phosphate 3-phosphatidyltransferase (EC 2.7.8.5), encoded by AAC07048.
- H2O + Dianteisoheptadecanoylphosphatidylglycerophosphate => Phosphate + H+ + Dianteisoheptadecanoylphosphatidylglycerol in the cytosol. anteisoheptadecanoyl-Phosphatidylglycerophosphate phosphohydrolase (EC 3.1.3.27), encoded by AAC06620.
- R-3-Hydroxyoctadecanoyl-acyl-carrierprotein- <=> H2O + trans-octadec-2-enoyl-[acyl-carrier protein] in the cytosol. 3-hydroxyacyl-[acyl-carrier-protein] dehydratase (n-C18:0) (EC 4.2.1.61), encoded by AAC06425.
- NADH + H+ + trans-octadec-2-enoyl-[acyl-carrier protein] <=> NAD + Octadecanoyl-ACP in the cytosol. enoyl-[acyl-carrier-protein] reductase (NADH) (n-C18:0) (EC 1.3.1.9), encoded by AAC07465.
- 10-methyl-3-hydroxy-dodecanoyl-ACP <=> H2O + 10-methyl-trans-dodec-2-enoyl-ACP in the cytosol. 10-methyl-3-hydroxy-dodecanoyl-ACP hydro-lyase (EC 4.2.1.0), encoded by AAC06425.
- NADH + H+ + 10-methyl-trans-dodec-2-enoyl-ACP => NAD + 10-methyl-dodecanoyl-ACP in the cytosol. 10-methyl-trans-dodec-2-enoyl-ACP:NAD+ oxidoreductase (A-specific) (EC 1.3.1.0), encoded by AAC07465.
- hexadecanoyl-acp + Malonyl-acyl-carrierprotein- => CO2 + ACP + 3-Oxooctodecanoyl-ACP in the cytosol. 3-Oxooctodecanoyl-ACP:malonyl-[acyl-carrier-protein] C-acyltransferase (decarboxylating) (EC 2.3.1.0), encoded by AAC07574.
- NADPH + H+ + 3-Oxooctodecanoyl-ACP <=> NADP + 3-Hydroxyoctodecanoyl-ACP in the cytosol. 3-Hydroxyoctodecanoyl-ACP:NADP+ oxidoreductase (EC 1.1.1.0), encoded by AAC07575.
- 3-Hydroxyoctodecanoyl-ACP <=> H2O + trans-Octodec-2-enoyl-ACP in the cytosol. trans-Octodec-2-enoyl-ACP hydro-lyase (EC 4.2.1.0), encoded by AAC06425.
- CTP + 1,2-dihexadecanoyl-sn-glycerol 3-phosphate => PPi + H+ + CDP-1,2-dihexadecanoylglycerol in the cytosol. CDP-diacylglycerol synthetase (n-C16:0) (EC 2.7.7.41), encoded by AAC07246.
- Glycerol-3-phosphate + CDP-1,2-dihexadecanoylglycerol <=> CMP + Phosphatidylglycerophosphate dihexadecanoyl in the cytosol. Phosphatidylglycerol synthase (n-C16:0) (EC 2.7.8.5), encoded by AAC07048.
- H2O + Phosphatidylglycerophosphate dihexadecanoyl => Phosphate + H+ + Phosphatidylglycerol dihexadecanoyl in the cytosol. phosphatidylglycerol phosphate phosphatase (n-C16:0) (EC 3.1.3.27), encoded by AAC06620.
- NADH + H+ + 9-methyl-trans-dec-2-enoyl-ACP => NAD + 9-methyl-decanoyl-ACP in the cytosol. 9-methyl-trans-dec-2-enoyl-ACP:NAD+ oxidoreductase (A-specific) (EC 1.3.1.0), encoded by AAC07465.
- NADH + H+ + 4-methyl-trans-pent-2-enoyl-ACP => NAD + 4-methyl-pentanoyl-ACP in the cytosol. 4-methyl-trans-pent-2-enoyl-ACP:NAD+ oxidoreductase (A-specific) (EC 1.3.1.0), encoded by AAC07465.
- NADH + H+ + 12-methyl-trans-tridec-2-enoyl-ACP => NAD + 12-methyl-tridecanoyl-ACP in the cytosol. 12-methyl-trans-tridec-2-enoyl-ACP:NAD+ oxidoreductase (A-specific) (EC 1.3.1.0), encoded by AAC07465.
- 4a-Hydroxytetrahydrobiopterin <=> H2O + Dihydrobiopterin in the cytosol. 4a-hydroxytetrahydrobiopterin hydro-lyase (EC 4.2.1.96), encoded by AAC06420.
- 4-methyl-3-hydroxy-hexanoyl-ACP <=> H2O + 4-methyl-trans-hex-2-enoyl-ACP in the cytosol. 4-methyl-3-hydroxy-hexanoyl-ACP hydro-lyase (EC 4.2.1.0), encoded by AAC06425.
- NADH + H+ + 4-methyl-trans-hex-2-enoyl-ACP => NAD + 4-methyl-hexanoyl-ACP in the cytosol. 4-methyl-trans-hex-2-enoyl-ACP:NAD+ oxidoreductase (A-specific) (EC 1.3.1.0), encoded by AAC07465.
- CTP + 1,2-diisopentadecanoyl-sn-glycerol 3-phosphate => PPi + H+ + CDP-1,2-diisopentadecanoylglycerol in the cytosol. isopentadecanoyl-phosphatidate cytidylyltransferase (EC 2.7.7.41), encoded by AAC07246.
- Glycerol-3-phosphate + CDP-1,2-diisopentadecanoylglycerol <=> CMP + Diisopentadecanoylphosphatidylglycerophosphate in the cytosol. isopentadecanoyl-CDPdiacylglycerol:sn-glycerol-3-phosphate 3-phosphatidyltransferase (EC 2.7.8.5), encoded by AAC07048.
- H2O + Diisopentadecanoylphosphatidylglycerophosphate => Phosphate + H+ + Diisopentadecanoylphosphatidylglycerol in the cytosol. isopentadecanoyl-Phosphatidylglycerophosphate phosphohydrolase (EC 3.1.3.27), encoded by AAC06620.
- NAD + Dihydrolipoamide <=> NADH + H+ + Lipoamide in the cytosol. Dihydrolipoamide:NAD+ oxidoreductase (EC 1.8.1.4), encoded by AAC06905.
- 2 H+ + Glycerol-3-phosphate + Palmitoyl-ACP => ACP + 1-hexadecanoyl-sn-glycerol 3-phosphate in the cytosol. glycerol-3-phosphate acyltransferase (C16:0) (EC 2.3.1.15), encoded by AAC07567 or AAC07072.
- NADH + H+ + 8-methyl-trans-non-2-enoyl-ACP => NAD + 8-methyl-nonanoyl-ACP in the cytosol. 8-methyl-trans-non-2-enoyl-ACP:NAD+ oxidoreductase (A-specific) (EC 1.3.1.0), encoded by AAC07465.
- ATP + NH3 + Undecaprenyl-diphospho-N-acetylmuramoyl--N-acetylglucosamine-L-ala-D-glu-meso-2-6-diaminopimeloyl-D-ala-D-ala => ADP + Phosphate + H+ + Undecaprenyl-diphospho-N-acetylmuramoyl-(N-acetylglucosamine)-L-alanyl-D-glutaminyl-meso-2,6-diaminopimeloyl-D-alanyl-D-alanine in the cytosol. Undecaprenyl-diphospho-N-acetylmuramoyl-(N-acetylglucosamine)- (EC 6.3.1.2), encoded by AAC06472.
- AMP + Triphosphate <=> ADP + PPi in the cytosol. adenylate kinase (Inorganic triphosphate), encoded by AAC06438.
- Phosphate + Maltohexaose <=> Glucose-1-phosphate + Maltopentaose in the cytosol. Maltodextrin phosphorylase (maltohexaose), encoded by AAC06896.
- Phosphate + Maltopentaose <=> Glucose-1-phosphate + Maltotetraose in the cytosol. Maltodextrin phosphorylase (maltopentaose), encoded by AAC06896.
- Phosphate + Glycogen <=> Glucose-1-phosphate + glycogen(n-1) in the cytosol. 1,4-alpha-glucan-branching enzyme, encoded by AAC06896.
- ADPglucose + glycogen(n-1) <=> ADP + Glycogen in the cytosol. glycogen synthase (ADPGlc) (EC 2.4.1.21), encoded by AAC06894.
- (R)-3-hydroxy-cis-myristol-7-eoyl-[acyl-carrier protein] <=> H2O + trans-3-cis-7-myristoleoyl-[acyl-carrier protein] in the cytosol. 3-hydroxyacyl-[acyl-carrier-protein] dehydratase (n-C14:1) (EC 4.2.1.61), encoded by AAC06425.
- H2O + Acetamide => NH3 + Acetate in the cytosol. Acetamide amidohydrolase (EC 3.5.1.4), encoded by AAC06470.
- H2O2 + trdrd => 2 H2O + trdox in the cytosol. hydrogen peroxide reductase (thioredoxin) (EC 1.11.1.-), encoded by AAC06986 or AAC06750 or AAC06726.
- H2O + NAD + AIR <=> NADH + 2 Formate + 4 H+ + 4-Amino-5-phosphomethyl-2-methylpyrimidine in the cytosol. 4-amino-2-methyl-5-phosphomethylpyrimidine synthetase, encoded by AAC07214.
- CTP + 1,2-diisoheptadecanoyl-sn-glycerol 3-phosphate => PPi + H+ + CDP-1,2-diisoheptadecanoylglycerol in the cytosol. isoheptadecanoyl-phosphatidate cytidylyltransferase (EC 2.7.7.41), encoded by AAC07246.
- Glycerol-3-phosphate + CDP-1,2-diisoheptadecanoylglycerol <=> CMP + Diisoheptadecanoylphosphatidylglycerophosphate in the cytosol. isoheptadecanoyl-CDPdiacylglycerol:sn-glycerol-3-phosphate 3-phosphatidyltransferase (EC 2.7.8.5), encoded by AAC07048.
- H2O + Diisoheptadecanoylphosphatidylglycerophosphate => Phosphate + H+ + Diisoheptadecanoylphosphatidylglycerol in the cytosol. isoheptadecanoyl-Phosphatidylglycerophosphate phosphohydrolase (EC 3.1.3.27), encoded by AAC06620.
- H2O + TTP => PPi + 2 H+ + dTMP in the cytosol. Nucleoside triphosphate pyrophosphorylase (dttp) (EC 3.6.1.-), encoded by AAC06636.
- 2-Oxobutyrate + 2-Hydroxyethyl-ThPP <=> TPP + 2-Aceto-2-hydroxybutanoate in the cytosol. (S)-2-Aceto-2-hydroxybutanoate pyruvate-lyase (carboxylating) (EC 2.2.1.6), encoded by AAC07662 and AAC06706.
- Maltose + Maltohexaose <=> D-Glucose + Maltoheptaose in the cytosol. Amylomaltase (maltohexaose) (EC 2.4.1.25), encoded by AAC06897.
- NAD + 4-(Phosphonooxy)-threonine => NADH + CO2 + 3-Amino-2-oxopropyl phosphate in the cytosol. 4-(phosphonooxy)threonine:NAD oxidoreductase (EC 1.1.1.262), encoded by AAC06973.
- H2O + 5-Hydroxyisourate => CO2 + H+ + (R)-Allantoin in the cytosol. rxn04132, no gene assigned.
- H2O + 5-Hydroxyisourate => CO2 + H+ + Allantoin in the cytosol. rxn04133, no gene assigned.
- NH3 + Glyoxalate => H2O + Iminoglycine in the cytosol. RXN-13329, no gene assigned.
- Enterobactin + fe3 => Fe-enterochlin in the extracellular. enterobactin Fe(III) binding (spontaneous), no gene assigned.
- ATP + H2CO3 + Holo-[carboxylase] => ADP + Phosphate + H+ + Carboxybiotin-carboxyl-carrier protein in the cytosol. biotin-carboxyl-carrier-protein:carbon-dioxide ligase (ADP-forming) (EC 6.3.4.14), encoded by AAC07330.
- Acetyl-CoA + Carboxybiotin-carboxyl-carrier protein => Malonyl-CoA + Holo-[carboxylase] in the cytosol. Acetyl-CoA:carbon-dioxide ligase (ADP-forming) (EC 6.4.1.2), encoded by AAC07216 and AAC06712.

Genes: AAC07465, AAC06999, AAC07430, AAC06848, AAC06612, AAC06439, AAC07087, AAC07098, AAC07610, AAC07153, AAC07064, AAC07688, AAC06839, AAC07454, AAC07663, AAC07843, AAC06620, AAC06448, AAC07829, AAC07789, AAC07048, AAC07802, AAC07246, AAC07565, AAC06896, AAC06425, AAC07567, AAC07072, AAC07330, AAC06988, AAC07183, AAC07026, AAC07575, AAC07215, AAC07200, AAC07211, AAC07184, AAC07198, AAC07212, AAC07199, AAC07213, AAC06472, AAC07613, AAC07216, AAC06712, AAC06535, AAC07724, AAC07723, AAC07049, AAC07417, AAC06440, AAC06581, AAC07760, AAC06894, AAC07899, AAC07902, AAC07910, AAC07685, AAC06644, AAC07728, AAC06477, AAC07218, AAC07256, AAC07870, AAC06446, AAC07125, AAC07726, AAC06392, AAC07615, AAC07535, AAC07533, AAC07767, AAC06990, AAC07537, AAC07052, AAC07549, AAC06445, AAC07692, AAC07548, AAC06395, AAC07156, AAC06950, AAC06401, AAC06399, AAC06569, AAC07691, AAC06393, AAC07375, AAC07595, AAC07033, AAC07531, AAC06727, AAC06537, AAC07793, AAC07073, AAC06397, AAC07874, AAC07529, AAC06614, AAC07532, AAC07737, AAC06394, AAC07608, AAC06643, AAC07713, AAC07289, AAC06398, AAC07851, AAC07609, AAC06400, AAC06492, AAC07725, AAC07530, AAC07050, AAC07538, AAC06443, AAC06456, AAC06909, AAC07654, AAC07582, AAC06563, AAC07536, AAC06441, AAC06442, AAC07230, AAC06455, AAC06910, AAC07655, AAC07051, AAC06444, AAC06396, AAC06595, AAC07544, AAC07534, AAC07727, AAC06769, AAC07545, AAC06626, AAC06735, AAC06863, AAC07574, AAC06811, AAC06420, AAC06906, AAC06905, AAC06438, AAC06470, AAC06986, AAC06750, AAC06726, AAC07214, AAC06636, AAC06485, AAC07662, AAC06706, AAC06897, AAC06973